Cardiolipin Biosynthesis CL(16:0/a-21:0/i-21:0/i-21:0) (SMP0639397)

Organism: Rattus norvegicus
Category: Metabolite Pathway / Metabolic
Propagated by homology from SMP0208541

Summary
Cardiolipin (CL) is an important component of the inner mitochondrial membrane where it constitutes about 20% of the total lipid composition. It is essential for the optimal function of numerous enzymes that are involved in mitochondrial energy metabolism (Wikipedia). Cardiolipin biosynthesis occurs mainly in the mitochondria, but there also exists an alternative synthesis route for CDP-diacylglycerol that takes place in the endoplasmic reticulum. This second route may supplement this pathway. All membrane-localized enzymes are coloured dark green in the image. First, dihydroxyacetone phosphate (or glycerone phosphate) from glycolysis is used by the cytosolic enzyme glycerol-3-phosphate dehydrogenase [NAD(+)] to synthesize sn-glycerol 3-phosphate. Second, the mitochondrial outer membrane enzyme glycerol-3-phosphate acyltransferase esterifies an acyl-group to the sn-1 position of sn-glycerol 3-phosphate to form 1-acyl-sn-glycerol 3-phosphate (lysophosphatidic acid or LPA). Third, the enzyme 1-acyl-sn-glycerol-3-phosphate acyltransferase converts LPA into phosphatidic acid (PA or 1,2-diacyl-sn-glycerol 3-phosphate) by esterifying an acyl-group to the sn-2 position of the glycerol backbone. PA is then transferred to the inner mitochondrial membrane to continue cardiolipin synthesis. Fourth, magnesium-dependent phosphatidate cytidylyltransferase catalyzes the conversion of PA into CDP-diacylglycerol. Fifth, CDP-diacylglycerol--glycerol-3-phosphate 3-phosphatidyltransferase synthesizes phosphatidylglycerophosphate (PGP). Sixth, phosphatidylglycerophosphatase and protein-tyrosine phosphatase dephosphorylates PGP to form phosphatidylglycerol (PG). Last, cardiolipin synthase catalyzes the synthesis of cardiolipin by transferring a phosphatidyl group from a second CDP-diacylglycerol to PG. It requires a divalent metal cation cofactor.

References
PMID 15057822, PMID 22673903